Path2Models BMID000000142167: C5-Branched dibasic acid metabolism
Organism: Crinalium epipsammum PCC 9333
5 reactions and 8 genes.
The model assigns no subsystems; reactions are grouped by the KEGG pathway of their KEGG reaction, so a group may be only a fragment of its pathway. Arrows are two-way because the pipeline did not curate directions.

1. R03898, EC 4.2.1.35
   H2O + citraconate(2-) <=> D-erythro-3-methylmalate(2-)  (intracellular)
   Genes: Cri9333_2421 or Cri9333_3477

2. (2R,3S)-3-methylmalate:NAD+ oxidoreductase, EC 1.1.1.85, 1.1.1.n5
   NADH(2-) + CO(2) + 2-oxobutanoate <=> D-erythro-3-methylmalate(2-) + NAD(+)  (intracellular)
   Genes: Cri9333_4283

3. (R)-2-Methylmalate hydro-lyase, EC 4.2.1.35
   H2O + citraconate(2-) <=> D-citramalate(2-)  (intracellular)
   Genes: Cri9333_2421 or Cri9333_3477

4. pyruvate:pyruvate acetaldehydetransferase (decarboxylating), EC 2.2.1.6, 4.1.3.18
   H(+) + 2 pyruvate <=> CO(2) + 2-acetyllactate  (intracellular)
   Genes: Cri9333_0191 or Cri9333_3128 or Cri9333_4237

5. Itaconate:CoA ligase (ADP-forming), EC 6.2.1.5
   CoA + itaconate(2-) + ATP <=> itaconyl-CoA(5-) + ADP + phosphate  (intracellular)
   Genes: Cri9333_1785 or Cri9333_1786

Genes: Cri9333_2421, Cri9333_3477, Cri9333_4283, Cri9333_0191, Cri9333_3128, Cri9333_4237, Cri9333_1785, Cri9333_1786